Pathway: Peroxisome - Escherichia coli O25b:K100:H4-ST131 EC958 (UPEC)
KEGG pathway ecos04146
Organism: Escherichia coli O25b:K100:H4-ST131 EC958 (UPEC) (Prokaryotes > Bacteria > Enterobacteria > Escherichia)
The steps and any description are KEGG's general ones. This genome's genes are matched to them by orthology.
Class: Cellular Processes > Transport and catabolism

## Genes
- icdA (EC958_1333): NADP Isocitrate dehydrogenase [K00031; EC 1.1.1.42]
- fadD (EC958_2023): long chain fatty acid CoA-ligase [K01897; EC 6.2.1.3]
- nudC (EC958_5107): NADH pyrophosphatase [K03426; EC 3.6.1.22]
- katE (EC958_1953): catalase HPII [K03781; EC 1.11.1.6]
- sodB (EC958_1878): superoxide dismutase, Fe-Mn family [K04564; EC 1.15.1.1]
- sodA (EC958_4392): superoxide dismutase, Fe-Mn family [K04564; EC 1.15.1.1]
- sodC (EC958_1869): superoxide dismutase, Cu-Zn family [K04565; EC 1.15.1.1]
